Biosynthesis of secondary metabolites - Halobacterium sp. GSL-19 (part 1 of 2)
KEGG pathway hags01110
Organism: Halobacterium sp. GSL-19 (Prokaryotes > Archaea > Methanobacteriota > Halobacterium)
The steps and any description are KEGG's general ones. This genome's genes are matched to them by orthology.
Class: Pathway map

## C5 isoprenoid biosynthesis, mevalonate pathway, archaea (module M00849, complete in this genome)
(1) Acetyl-CoA <=> Acetoacetyl-CoA. 2 Acetyl-CoA <=> CoA + Acetoacetyl-CoA (R00238, EC 2.3.1.16, 2.3.1.9). Catalysed by acetyl-CoA C-acetyltransferase: JT689_04090, JT689_05070; acetyl-CoA acyltransferase: JT689_09635.
(2) Acetoacetyl-CoA + Acetyl-CoA <=> (S)-3-Hydroxy-3-methylglutaryl-CoA. (S)-3-Hydroxy-3-methylglutaryl-CoA + CoA <=> Acetyl-CoA + H2O + Acetoacetyl-CoA (R01978, EC 2.3.3.10). Catalysed by hydroxymethylglutaryl-CoA synthase: JT689_07860.
(3) (S)-3-Hydroxy-3-methylglutaryl-CoA <=> (R)-Mevalonate. (R)-Mevalonate + CoA + 2 NADP+ <=> (S)-3-Hydroxy-3-methylglutaryl-CoA + 2 NADPH + 2 H+ (R02082, EC 1.1.1.34). Catalysed by hydroxymethylglutaryl-CoA reductase (NADPH): hmgA (JT689_08890).
(4) (R)-Mevalonate <=> (R)-5-Phosphomevalonate. ATP + (R)-Mevalonate <=> ADP + (R)-5-Phosphomevalonate (R02245, EC 2.7.1.36). Catalysed by mevalonate kinase: mvk (JT689_05995).
(5) (R)-5-Phosphomevalonate <=> trans-Anhydromevalonate 5-phosphate. Reaction R12894. No gene is listed for this step.
(6) trans-Anhydromevalonate 5-phosphate <=> Isopentenyl phosphate. Reaction R12895. No gene is listed for this step.
Alternative to steps 5-6: (R)-5-Phosphomevalonate <=> Isopentenyl phosphate. (R)-5-Phosphomevalonate + ATP <=> Isopentenyl phosphate + ADP + Orthophosphate + CO2 (R10561, EC 4.1.1.99). Catalysed by phosphomevalonate decarboxylase: mvaD (JT689_03750).
(7) From the product of step 3: (R)-Mevalonate <=> (R)-Mevalonate 3-phosphate. Reaction R10779. No gene is listed for this step.
(8) (R)-Mevalonate 3-phosphate <=> (R)-Mevalonate 3,5-bisphosphate. Reaction R10780. No gene is listed for this step.
(9) (R)-Mevalonate 3,5-bisphosphate <=> Isopentenyl phosphate. Reaction R10781. No gene is listed for this step.
(10) Isopentenyl phosphate <=> Isopentenyl diphosphate. ATP + Isopentenyl phosphate <=> ADP + Isopentenyl diphosphate (R10093, EC 2.7.4.26). Catalysed by isopentenyl phosphate kinase: JT689_06000.
(11) Isopentenyl diphosphate <=> Dimethylallyl diphosphate (R01123, EC 5.3.3.2). Catalysed by isopentenyl-diphosphate Delta-isomerase: JT689_08660.

## Tryptophan biosynthesis, chorismate => tryptophan (module M00023, complete in this genome)
(1) Chorismate <=> Anthranilate. Chorismate + Ammonia <=> Anthranilate + Pyruvate + H2O (R00985, EC 4.1.3.27). Catalysed by anthranilate synthase component I: pabB (JT689_02910), trpE (JT689_07985); anthranilate synthase component II: JT689_02915, JT689_07980. Alternatively: Chorismate + L-Glutamine <=> Anthranilate + Pyruvate + L-Glutamate (R00986, EC 4.1.3.27). Catalysed by anthranilate synthase component I: pabB, trpE; anthranilate synthase component II: JT689_02915, JT689_07980.
(2) Anthranilate <=> N-(5-Phospho-D-ribosyl)anthranilate. N-(5-Phospho-D-ribosyl)anthranilate + Diphosphate <=> Anthranilate + 5-Phospho-alpha-D-ribose 1-diphosphate (R01073, EC 2.4.2.18). Catalysed by anthranilate phosphoribosyltransferase: trpD (JT689_07995), JT689_09030.
(3) N-(5-Phospho-D-ribosyl)anthranilate <=> 1-(2-Carboxyphenylamino)-1-deoxy-D-ribulose 5-phosphate (R03509, EC 5.3.1.24). Catalysed by phosphoribosylanthranilate isomerase: JT689_07990.
(4) 1-(2-Carboxyphenylamino)-1-deoxy-D-ribulose 5-phosphate <=> Indoleglycerol phosphate. 1-(2-Carboxyphenylamino)-1-deoxy-D-ribulose 5-phosphate <=> Indoleglycerol phosphate + CO2 + H2O (R03508, EC 4.1.1.48). Catalysed by indole-3-glycerol phosphate synthase: JT689_02620.
(5) Indoleglycerol phosphate <=> L-Tryptophan. L-Serine + Indoleglycerol phosphate <=> L-Tryptophan + D-Glyceraldehyde 3-phosphate + H2O (R02722, EC 4.2.1.20). Catalysed by tryptophan synthase alpha chain: JT689_02630; tryptophan synthase beta chain: trpB (JT689_02625).

## Threonine biosynthesis, aspartate => homoserine => threonine (module M00018, complete in this genome)
(1) L-Aspartate <=> 4-Phospho-L-aspartate. ATP + L-Aspartate <=> ADP + 4-Phospho-L-aspartate (R00480, EC 2.7.2.4). Catalysed by aspartate kinase: JT689_11045.
(2) 4-Phospho-L-aspartate <=> L-Aspartate 4-semialdehyde. L-Aspartate 4-semialdehyde + Orthophosphate + NADP+ <=> 4-Phospho-L-aspartate + NADPH + H+ (R02291, EC 1.2.1.11). Catalysed by aspartate-semialdehyde dehydrogenase: asd (JT689_07160).
(3) L-Aspartate 4-semialdehyde <=> L-Homoserine. L-Homoserine + NAD+ <=> L-Aspartate 4-semialdehyde + NADH + H+ (R01773, EC 1.1.1.3). Catalysed by homoserine dehydrogenase: JT689_12185. Alternatively: L-Homoserine + NADP+ <=> L-Aspartate 4-semialdehyde + NADPH + H+ (R01775, EC 1.1.1.3). Catalysed by homoserine dehydrogenase: JT689_12185.
(4) L-Homoserine <=> O-Phospho-L-homoserine. ATP + L-Homoserine <=> ADP + O-Phospho-L-homoserine (R01771, EC 2.7.1.39). Catalysed by homoserine kinase: JT689_08575.
(5) O-Phospho-L-homoserine <=> L-Threonine. O-Phospho-L-homoserine + H2O <=> L-Threonine + Orthophosphate (R01466, EC 4.2.3.1). Catalysed by threonine synthase: JT689_03535, JT689_09820, JT689_11260.

## Bacterioruberin biosynthesis, archaea, lycopene => bacterioruberin (module M01041, complete in this genome)
(1) Lycopene <=> Dihydroisopentenyldehydrorhodopin. Dimethylallyl diphosphate + Lycopene + H2O <=> Dihydroisopentenyldehydrorhodopin + Diphosphate (R12285, EC 2.5.1.150). Catalysed by lycopene elongase/hydratase (dihydrobisanhydrobacterioruberin-forming): JT689_08125.
(2) Dihydroisopentenyldehydrorhodopin <=> Isopentenyldehydrorhodopin. Dihydroisopentenyldehydrorhodopin + Acceptor <=> Isopentenyldehydrorhodopin + Reduced acceptor (R12708, EC 1.3.99.37). Catalysed by 1-hydroxy-2-isopentenylcarotenoid 3,4-desaturase: crtI (JT689_08130), crtI (JT689_08410).
(3) Isopentenyldehydrorhodopin <=> Dihydrobisanhydrobacterioruberin. Dimethylallyl diphosphate + Isopentenyldehydrorhodopin + H2O <=> Dihydrobisanhydrobacterioruberin + Diphosphate (R12286, EC 2.5.1.150). Catalysed by lycopene elongase/hydratase (dihydrobisanhydrobacterioruberin-forming): JT689_08125.
(4) Dihydrobisanhydrobacterioruberin <=> Bisanhydrobacterioruberin. Dihydrobisanhydrobacterioruberin + Acceptor <=> Bisanhydrobacterioruberin + Reduced acceptor (R12709, EC 1.3.99.37). Catalysed by 1-hydroxy-2-isopentenylcarotenoid 3,4-desaturase: crtI.
(5) Bisanhydrobacterioruberin <=> Monoanhydrobacterioruberin. Monoanhydrobacterioruberin <=> Bisanhydrobacterioruberin + H2O (R12712, EC 4.2.1.161). Catalysed by bisanhydrobacterioruberin hydratase: JT689_08120.
(6) Monoanhydrobacterioruberin <=> Bacterioruberin. Bacterioruberin <=> Monoanhydrobacterioruberin + H2O (R12711, EC 4.2.1.161). Catalysed by bisanhydrobacterioruberin hydratase: JT689_08120.

## Heme biosynthesis, archaea, siroheme => heme (module M00847, complete in this genome)
(1) Siroheme <=> 12,18-Didecarboxysiroheme. Siroheme <=> 12,18-Didecarboxysiroheme + 2 CO2 (R12000, EC 4.1.1.111). Catalysed by siroheme decarboxylase: JT689_08505, JT689_09025.
(2) 12,18-Didecarboxysiroheme <=> Fe-coproporphyrin III (R12001). Catalysed by Fe-coproporphyrin III synthase: JT689_06150.
(3) Fe-coproporphyrin III <=> Heme. Fe-coproporphyrin III + 2 S-Adenosyl-L-methionine <=> Heme + 2 CO2 + 2 5'-Deoxyadenosine + 2 L-Methionine (R12002, EC 1.3.98.6). Catalysed by AdoMet-dependent heme synthase: JT689_06160. Alternatively: Fe-coproporphyrin III + 2 Hydrogen peroxide <=> Heme + 2 CO2 + 4 H2O (R11522, EC 1.3.98.5). Catalysed by hydrogen peroxide-dependent heme synthase: JT689_09475.

## C10-C20 isoprenoid biosynthesis, bacteria (module M00364, complete in this genome)
(1) Dimethylallyl diphosphate + Isopentenyl diphosphate <=> Geranyl diphosphate. Dimethylallyl diphosphate + Isopentenyl diphosphate <=> Diphosphate + Geranyl diphosphate (R01658, EC 2.5.1.1). Catalysed by geranylgeranyl diphosphate synthase, type I: JT689_06010, JT689_10025.
(2) Geranyl diphosphate + Isopentenyl diphosphate <=> trans,trans-Farnesyl diphosphate. Geranyl diphosphate + Isopentenyl diphosphate <=> Diphosphate + trans,trans-Farnesyl diphosphate (R02003, EC 2.5.1.10). Catalysed by geranylgeranyl diphosphate synthase, type I: JT689_06010, JT689_10025.
(3) trans,trans-Farnesyl diphosphate + Isopentenyl diphosphate <=> Geranylgeranyl diphosphate. trans,trans-Farnesyl diphosphate + Isopentenyl diphosphate <=> Diphosphate + Geranylgeranyl diphosphate (R02061, EC 2.5.1.29). Catalysed by geranylgeranyl diphosphate synthase, type I: JT689_06010, JT689_10025.

## Cysteine biosynthesis, serine => cysteine (module M00021, complete in this genome)
(1) L-Serine <=> O-Acetyl-L-serine. L-Serine + Acetyl-CoA <=> O-Acetyl-L-serine + CoA (R00586, EC 2.3.1.30). Catalysed by serine O-acetyltransferase: cysE (JT689_07350).
(2) O-Acetyl-L-serine + Hydrogen sulfide <=> L-Cysteine. O-Acetyl-L-serine + Hydrogen sulfide <=> L-Cysteine + Acetate (R00897, EC 2.5.1.47). Catalysed by cysteine synthase: JT689_06630.

## Histidine biosynthesis, PRPP => histidine (module M00026, partly present)
(1) 5-Phospho-alpha-D-ribose 1-diphosphate <=> 1-(5-Phospho-D-ribosyl)-ATP. 1-(5-Phospho-D-ribosyl)-ATP + Diphosphate <=> ATP + 5-Phospho-alpha-D-ribose 1-diphosphate (R01071, EC 2.4.2.17). Catalysed by ATP phosphoribosyltransferase: JT689_10415.
(2) 1-(5-Phospho-D-ribosyl)-ATP <=> Phosphoribosyl-AMP. 1-(5-Phospho-D-ribosyl)-ATP + H2O <=> Phosphoribosyl-AMP + Diphosphate (R04035, EC 3.6.1.31). Catalysed by phosphoribosyl-ATP pyrophosphohydrolase: hisE (JT689_11930).
(3) Phosphoribosyl-AMP <=> 5-(5-Phospho-D-ribosylaminoformimino)-1-(5-phosphoribosyl)-imidazole-4-carboxamide. Phosphoribosyl-AMP + H2O <=> 5-(5-Phospho-D-ribosylaminoformimino)-1-(5-phosphoribosyl)-imidazole-4-carboxamide (R04037, EC 3.5.4.19). Catalysed by phosphoribosyl-AMP cyclohydrolase: hisI (JT689_10570).
(4) 5-(5-Phospho-D-ribosylaminoformimino)-1-(5-phosphoribosyl)-imidazole-4-carboxamide <=> N-(5'-Phospho-D-1'-ribulosylformimino)-5-amino-1-(5''-phospho-D-ribosyl)-4-imidazolecarboxamide (R04640, EC 5.3.1.16). Catalysed by phosphoribosylformimino-5-aminoimidazole carboxamide ribotide isomerase: JT689_10615.
(5) N-(5'-Phospho-D-1'-ribulosylformimino)-5-amino-1-(5''-phospho-D-ribosyl)-4-imidazolecarboxamide <=> D-erythro-1-(Imidazol-4-yl)glycerol 3-phosphate. N-(5'-Phospho-D-1'-ribulosylformimino)-5-amino-1-(5''-phospho-D-ribosyl)-4-imidazolecarboxamide + L-Glutamine <=> D-erythro-1-(Imidazol-4-yl)glycerol 3-phosphate + 1-(5'-Phosphoribosyl)-5-amino-4-imidazolecarboxamide + L-Glutamate (R04558, EC 4.3.2.10). Catalysed by imidazole glycerol-phosphate synthase subunit HisF: hisF (JT689_04800); imidazole glycerol-phosphate synthase subunit HisH: hisH (JT689_09730).
(6) D-erythro-1-(Imidazol-4-yl)glycerol 3-phosphate <=> 3-(Imidazol-4-yl)-2-oxopropyl phosphate. D-erythro-1-(Imidazol-4-yl)glycerol 3-phosphate <=> 3-(Imidazol-4-yl)-2-oxopropyl phosphate + H2O (R03457, EC 4.2.1.19). Catalysed by imidazoleglycerol-phosphate dehydratase: hisB (JT689_10620).
(7) 3-(Imidazol-4-yl)-2-oxopropyl phosphate <=> L-Histidinol phosphate. L-Histidinol phosphate + 2-Oxoglutarate <=> 3-(Imidazol-4-yl)-2-oxopropyl phosphate + L-Glutamate (R03243, EC 2.6.1.9). Catalysed by histidinol-phosphate aminotransferase: JT689_05475.
(8) L-Histidinol phosphate <=> L-Histidinol. Reaction R03013. No gene is listed for this step.
(9) L-Histidinol <=> L-Histidinal. L-Histidinol + NAD+ <=> L-Histidinal + NADH + H+ (R03012, EC 1.1.1.23). Catalysed by histidinol dehydrogenase: hisD (JT689_07190).
(10) L-Histidinal <=> L-Histidine. L-Histidinal + H2O + NAD+ <=> L-Histidine + NADH + H+ (R01163, EC 1.1.1.23). Catalysed by histidinol dehydrogenase: hisD.

## Siroheme biosynthesis, glutamyl-tRNA => siroheme (module M00846, partly present)
(1) L-Glutamyl-tRNA(Glu) <=> (S)-4-Amino-5-oxopentanoate. L-Glutamyl-tRNA(Glu) + NADPH + H+ <=> (S)-4-Amino-5-oxopentanoate + tRNA(Glu) + NADP+ (R04109, EC 1.2.1.70). Catalysed by glutamyl-tRNA reductase: JT689_08495.
(2) (S)-4-Amino-5-oxopentanoate <=> 5-Aminolevulinate. 5-Aminolevulinate <=> (S)-4-Amino-5-oxopentanoate (R02272, EC 5.4.3.8). Catalysed by glutamate-1-semialdehyde 2,1-aminomutase: JT689_10760.
(3) 5-Aminolevulinate <=> Porphobilinogen. 2 5-Aminolevulinate <=> Porphobilinogen + 2 H2O (R00036, EC 4.2.1.24). Catalysed by porphobilinogen synthase: hemB (JT689_10750).
(4) Porphobilinogen <=> Hydroxymethylbilane. 4 Porphobilinogen + H2O <=> Hydroxymethylbilane + 4 Ammonia (R00084, EC 2.5.1.61). Catalysed by hydroxymethylbilane synthase: hemC (JT689_10775).
(5) Hydroxymethylbilane <=> Uroporphyrinogen III. Hydroxymethylbilane <=> Uroporphyrinogen III + H2O (R03165, EC 4.2.1.75). Catalysed by uroporphyrinogen-III synthase: JT689_10785.
(6) Uroporphyrinogen III <=> Precorrin 2. 2 S-Adenosyl-L-methionine + Uroporphyrinogen III <=> 2 S-Adenosyl-L-homocysteine + Precorrin 2 (R03194, EC 2.1.1.107). Catalysed by uroporphyrin-III C-methyltransferase: cobA (JT689_10780).
(7) Precorrin 2 <=> Sirohydrochlorin. Precorrin 2 + NAD+ <=> Sirohydrochlorin + NADH + H+ (R03947, EC 1.3.1.76). Catalysed by precorrin-2 dehydrogenase: JT689_08500.
(8) Sirohydrochlorin <=> Siroheme. Reaction R02864. No gene is listed for this step.

## Shikimate pathway, phosphoenolpyruvate + erythrose-4P => chorismate (module M00022, partly present)
(1) Phosphoenolpyruvate + D-Erythrose 4-phosphate <=> 2-Dehydro-3-deoxy-D-arabino-heptonate 7-phosphate. Reaction R01826. No gene is listed for this step.
(2) 2-Dehydro-3-deoxy-D-arabino-heptonate 7-phosphate <=> 3-Dehydroquinate. Reaction R03083. No gene is listed for this step.
(3) 3-Dehydroquinate <=> 3-Dehydroshikimate. 3-Dehydroquinate <=> 3-Dehydroshikimate + H2O (R03084, EC 4.2.1.10). Catalysed by 3-dehydroquinate dehydratase I: JT689_02655.
(4) 3-Dehydroshikimate <=> Shikimate. Shikimate + NADP+ <=> 3-Dehydroshikimate + NADPH + H+ (R02413, EC 1.1.1.25). Catalysed by shikimate dehydrogenase: JT689_02900.
(5) Shikimate <=> Shikimate 3-phosphate. ATP + Shikimate <=> ADP + Shikimate 3-phosphate (R02412, EC 2.7.1.71). Catalysed by shikimate kinase: JT689_06410.
(6) Shikimate 3-phosphate <=> 5-O-(1-Carboxyvinyl)-3-phosphoshikimate. Phosphoenolpyruvate + Shikimate 3-phosphate <=> Orthophosphate + 5-O-(1-Carboxyvinyl)-3-phosphoshikimate (R03460, EC 2.5.1.19). Catalysed by 3-phosphoshikimate 1-carboxyvinyltransferase: aroA (JT689_06355).
(7) 5-O-(1-Carboxyvinyl)-3-phosphoshikimate <=> Chorismate. 5-O-(1-Carboxyvinyl)-3-phosphoshikimate <=> Chorismate + Orthophosphate (R01714, EC 4.2.3.5). Catalysed by chorismate synthase: aroC (JT689_06335).

## Menaquinone biosynthesis, chorismate (+ polyprenyl-PP) => menaquinol (module M00116, partly present)
(1) Chorismate <=> Isochorismate (R01717, EC 5.4.4.2). Catalysed by menaquinone-specific isochorismate synthase: JT689_05685.
(2) Isochorismate <=> 2-Succinyl-5-enolpyruvyl-6-hydroxy-3-cyclohexene-1-carboxylate. Isochorismate + 2-Oxoglutarate <=> 2-Succinyl-5-enolpyruvyl-6-hydroxy-3-cyclohexene-1-carboxylate + CO2 (R08165, EC 2.2.1.9). Catalysed by 2-succinyl-5-enolpyruvyl-6-hydroxy-3-cyclohexene-1-carboxylate synthase: menD (JT689_05680).
(3) 2-Succinyl-5-enolpyruvyl-6-hydroxy-3-cyclohexene-1-carboxylate <=> (1R,6R)-6-Hydroxy-2-succinylcyclohexa-2,4-diene-1-carboxylate. Reaction R08166. No gene is listed for this step.
(4) (1R,6R)-6-Hydroxy-2-succinylcyclohexa-2,4-diene-1-carboxylate <=> 2-Succinylbenzoate. Reaction R04031. No gene is listed for this step.
(5) 2-Succinylbenzoate <=> 2-Succinylbenzoyl-CoA. ATP + 2-Succinylbenzoate + CoA <=> AMP + Diphosphate + 2-Succinylbenzoyl-CoA (R04030, EC 6.2.1.26). Catalysed by o-succinylbenzoate---CoA ligase: JT689_05655.
(6) 2-Succinylbenzoyl-CoA <=> 1,4-Dihydroxy-2-naphthoyl-CoA. 2-Succinylbenzoyl-CoA <=> 1,4-Dihydroxy-2-naphthoyl-CoA + H2O (R07263, EC 4.1.3.36). Catalysed by naphthoate synthase: JT689_05675.
(7) 1,4-Dihydroxy-2-naphthoyl-CoA <=> 1,4-Dihydroxy-2-naphthoate. Reaction R07262. No gene is listed for this step.
(8) 1,4-Dihydroxy-2-naphthoate + all-trans-Polyprenyl diphosphate <=> Demethylmenaquinol. all-trans-Polyprenyl diphosphate + 1,4-Dihydroxy-2-naphthoate <=> Demethylmenaquinol + Diphosphate + CO2 (R10757, EC 2.5.1.74). Catalysed by 1,4-dihydroxy-2-naphthoate polyprenyltransferase: JT689_05665.
(9) Demethylmenaquinol <=> Menaquinol. Reaction R09736. No gene is listed for this step.

## Ornithine-ammonia cycle (module M00978, partly present)
(1) Ammonia <=> L-Glutamine. ATP + L-Glutamate + Ammonia <=> ADP + Orthophosphate + L-Glutamine (R00253, EC 6.3.1.2). Catalysed by glutamine synthetase: glnA (JT689_09755).
(2) L-Glutamine <=> Carbamoyl phosphate. 2 ATP + L-Glutamine + HCO3- + H2O <=> 2 ADP + Orthophosphate + L-Glutamate + Carbamoyl phosphate (R00575, EC 6.3.5.5). Catalysed by carbamoyl-phosphate synthase large subunit: carB (JT689_08645); carbamoyl-phosphate synthase small subunit: carA (JT689_08650).
(3) Carbamoyl phosphate <=> L-Citrulline. Carbamoyl phosphate + L-Ornithine <=> Orthophosphate + L-Citrulline (R01398, EC 2.1.3.3). Catalysed by ornithine carbamoyltransferase: argF (JT689_00665).
(4) L-Citrulline <=> N-(L-Arginino)succinate. ATP + L-Citrulline + L-Aspartate <=> AMP + Diphosphate + N-(L-Arginino)succinate (R01954, EC 6.3.4.5). Catalysed by argininosuccinate synthase: JT689_11285.
(5) N-(L-Arginino)succinate <=> L-Arginine. N-(L-Arginino)succinate <=> Fumarate + L-Arginine (R01086, EC 4.3.2.1). Catalysed by argininosuccinate lyase: argH (JT689_11280).
(6) L-Arginine <=> CO2 + Ammonia. Reaction R13308. No gene is listed for this step.

## Glyoxylate cycle (module M00012, partly present)
(1) Acetyl-CoA + Oxaloacetate <=> Citrate. Citrate + CoA <=> Acetyl-CoA + H2O + Oxaloacetate (R00351, EC 2.3.3.1, 2.3.3.5). Catalysed by citrate synthase: JT689_09800.
(2) Citrate <=> cis-Aconitate. Citrate <=> cis-Aconitate + H2O (R01325, EC 4.2.1.3). Catalysed by aconitate hydratase: JT689_11845.
(3) cis-Aconitate <=> Isocitrate. Isocitrate <=> cis-Aconitate + H2O (R01900, EC 4.2.1.3). Catalysed by aconitate hydratase: JT689_11845.
(4) Isocitrate <=> Glyoxylate. Reaction R00479. No gene is listed for this step.
(5) Acetyl-CoA + Glyoxylate => (S)-Malate. Reaction R00472 or R00473 then R10612. No gene is listed for this step.
(6) (S)-Malate <=> Oxaloacetate. (S)-Malate + NAD+ <=> Oxaloacetate + NADH + H+ (R00342, EC 1.1.1.37). Catalysed by malate dehydrogenase: JT689_11005.

## Pantothenate biosynthesis, valine/L-aspartate => pantothenate (module M00119, partly present)
(1) L-Valine <=> 3-Methyl-2-oxobutanoic acid. L-Valine + 2-Oxoglutarate <=> 3-Methyl-2-oxobutanoic acid + L-Glutamate (R01214, EC 2.6.1.42). Catalysed by branched-chain amino acid aminotransferase: JT689_02920, JT689_09880.
(2) 3-Methyl-2-oxobutanoic acid <=> 2-Dehydropantoate. 5,10-Methylenetetrahydrofolate + 3-Methyl-2-oxobutanoic acid + H2O <=> Tetrahydrofolate + 2-Dehydropantoate (R01226, EC 2.1.2.11). Catalysed by 3-methyl-2-oxobutanoate hydroxymethyltransferase: panB (JT689_07335), panB (JT689_10845).
(3) 2-Dehydropantoate <=> (R)-Pantoate. (R)-Pantoate + NADP+ <=> 2-Dehydropantoate + NADPH + H+ (R02472, EC 1.1.1.169). Catalysed by 2-dehydropantoate 2-reductase: JT689_04290.
(4) New starting compound: L-Aspartate <=> beta-Alanine. L-Aspartate <=> beta-Alanine + CO2 (R00489, EC 4.1.1.11). Catalysed by tyrosine decarboxylase / aspartate 1-decarboxylase: mfnA (JT689_02710).
(5) (R)-Pantoate + beta-Alanine <=> Pantothenate. Reaction R02473. No gene is listed for this step.

## Phenylalanine biosynthesis, chorismate => phenylpyruvate => phenylalanine (module M00024, partly present)
(1) Chorismate <=> Prephenate (R01715, EC 5.4.99.5). Catalysed by chorismate mutase: JT689_06405.
(2) Prephenate <=> Phenylpyruvate. Prephenate <=> Phenylpyruvate + H2O + CO2 (R01373, EC 4.2.1.51). Catalysed by prephenate dehydratase: pheA (JT689_10315).
(3) Phenylpyruvate <=> L-Phenylalanine. L-Phenylalanine + 2-Oxoglutarate <=> Phenylpyruvate + L-Glutamate (R00694, EC 2.6.1.1, 2.6.1.9). Catalysed by aspartate aminotransferase: JT689_03375, JT689_03900; histidinol-phosphate aminotransferase: JT689_05475.

## Zeaxanthin biosynthesis, lycopene => beta-carotene => zeaxanthin (module M01045, partly present)
(1) Lycopene <=> gamma-Carotene (R05341, EC 5.5.1.19). Catalysed by lycopene beta-cyclase: JT689_09940.
(2) gamma-Carotene <=> beta-Carotene (R03824, EC 5.5.1.19). Catalysed by lycopene beta-cyclase: JT689_09940.
(3) beta-Carotene <=> beta-Cryptoxanthin. Reaction R07558. No gene is listed for this step.
(4) beta-Cryptoxanthin <=> Zeaxanthin. Reaction R07559. No gene is listed for this step.

## Further reactions
trans,trans-Farnesyl diphosphate <=> Presqualene diphosphate. 2 trans,trans-Farnesyl diphosphate <=> Diphosphate + Presqualene diphosphate (R00702, EC 2.5.1.21). Catalysed by farnesyl-diphosphate farnesyltransferase: JT689_04105.
Presqualene diphosphate <=> Squalene. Presqualene diphosphate + NADPH + H+ <=> Diphosphate + Squalene + NADP+ (R02872, EC 2.5.1.21). Catalysed by farnesyl-diphosphate farnesyltransferase: JT689_04105.
3-Oxo-OPC8-CoA <=> OPC6-CoA. OPC6-CoA + Acetyl-CoA <=> CoA + 3-Oxo-OPC8-CoA (R07891, EC 2.3.1.16). Catalysed by acetyl-CoA acyltransferase: JT689_09635.
3-Oxo-OPC6-CoA <=> OPC4-CoA. OPC4-CoA + Acetyl-CoA <=> CoA + 3-Oxo-OPC6-CoA (R07895, EC 2.3.1.16). Catalysed by acetyl-CoA acyltransferase: JT689_09635.
3-Oxo-OPC4-CoA <=> (+)-7-Isojasmonic acid CoA. (+)-7-Isojasmonic acid CoA + Acetyl-CoA <=> CoA + 3-Oxo-OPC4-CoA (R07899, EC 2.3.1.16). Catalysed by acetyl-CoA acyltransferase: JT689_09635.
Geranylgeranyl diphosphate <=> Prephytoene diphosphate. 2 Geranylgeranyl diphosphate <=> Diphosphate + Prephytoene diphosphate (R02065, EC 2.5.1.32). Catalysed by 15-cis-phytoene synthase: JT689_07250, JT689_08115.
Prephytoene diphosphate <=> 15-cis-Phytoene. Prephytoene diphosphate <=> Diphosphate + 15-cis-Phytoene (R04218, EC 2.5.1.32). Catalysed by 15-cis-phytoene synthase: JT689_07250, JT689_08115.
(S)-3-Methyl-2-oxopentanoic acid <=> L-Isoleucine. L-Isoleucine + 2-Oxoglutarate <=> (S)-3-Methyl-2-oxopentanoic acid + L-Glutamate (R02199, EC 2.6.1.42). Catalysed by branched-chain amino acid aminotransferase: JT689_02920, JT689_09880.
L-Glutamate <=> L-Glutamyl-tRNA(Glu). tRNA(Glu) + L-Glutamate + ATP <=> L-Glutamyl-tRNA(Glu) + Diphosphate + AMP (R05578, EC 6.1.1.17). Catalysed by glutamyl-tRNA synthetase: JT689_06020.
2-Phosphoglycolate <=> Glycolate. 2-Phosphoglycolate + H2O <=> Glycolate + Orthophosphate (R01334, EC 3.1.3.18). Catalysed by phosphoglycolate phosphatase: JT689_07345, JT689_08485; phosphoglycolate phosphatase: JT689_04245.
Glycine <=> L-Serine. 5,10-Methylenetetrahydrofolate + Glycine + H2O <=> Tetrahydrofolate + L-Serine (R00945, EC 2.1.2.1). Catalysed by glycine hydroxymethyltransferase: JT689_07085.
Glycine <=> Ammonia. Glycine + Tetrahydrofolate + NAD+ <=> 5,10-Methylenetetrahydrofolate + Ammonia + CO2 + NADH + H+ (R01221, EC 1.4.1.27). Catalysed by glycine cleavage system P protein (glycine dehydrogenase) subunit 1: gcvPA (JT689_07805); glycine cleavage system P protein (glycine dehydrogenase) subunit 2: gcvPB (JT689_07800); dihydrolipoyl dehydrogenase: lpdA (JT689_10310); glycine cleavage system T protein (aminomethyltransferase): gcvT (JT689_07815), JT689_12125; glycine cleavage system H protein: gcvH (JT689_07810).
D-Ribulose 5-phosphate <=> L-3,4-Dihydroxybutan-2-one 4-phosphate. D-Ribulose 5-phosphate <=> L-3,4-Dihydroxybutan-2-one 4-phosphate + Formate (R07281, EC 4.1.99.12). Catalysed by 3,4-dihydroxy 2-butanone 4-phosphate synthase: ribB (JT689_09895).
5-Amino-6-(1-D-ribitylamino)uracil + L-3,4-Dihydroxybutan-2-one 4-phosphate <=> 6,7-Dimethyl-8-(D-ribityl)lumazine. 5-Amino-6-(1-D-ribitylamino)uracil + L-3,4-Dihydroxybutan-2-one 4-phosphate <=> 6,7-Dimethyl-8-(D-ribityl)lumazine + 2 H2O + Orthophosphate (R04457, EC 2.5.1.78). Catalysed by 6,7-dimethyl-8-ribityllumazine synthase: JT689_03905.
6,7-Dimethyl-8-(D-ribityl)lumazine <=> Riboflavin. 2 6,7-Dimethyl-8-(D-ribityl)lumazine <=> Riboflavin + 5-Amino-6-(1-D-ribitylamino)uracil (R00066, EC 2.5.1.9). Catalysed by riboflavin synthase: JT689_12060.
FMN <=> FAD. ATP + FMN <=> Diphosphate + FAD (R00161, EC 2.7.7.2). Catalysed by FAD synthetase: JT689_04475.
D-Mannose 6-phosphate <=> D-Mannose 1-phosphate (R01818, EC 5.4.2.8). Catalysed by phosphomannomutase / phosphoglucomutase: glmM (JT689_10255).
D-Mannose 1-phosphate <=> GDP-mannose. GTP + D-Mannose 1-phosphate <=> Diphosphate + GDP-mannose (R00885, EC 2.7.7.13). Catalysed by mannose-1-phosphate guanylyltransferase: JT689_10055.
Indoleglycerol phosphate <=> Indole. Indoleglycerol phosphate <=> Indole + D-Glyceraldehyde 3-phosphate (R02340, EC 4.2.1.20). Catalysed by tryptophan synthase alpha chain: JT689_02630; tryptophan synthase beta chain: trpB.
L-Methionine <=> S-Adenosyl-L-methionine. Orthophosphate + Diphosphate + S-Adenosyl-L-methionine <=> ATP + L-Methionine + H2O (R00177, EC 2.5.1.6). Catalysed by S-adenosylmethionine synthetase: JT689_06615.
D-Glucose 1-phosphate <=> dTDP-glucose. dTTP + D-Glucose 1-phosphate <=> Diphosphate + dTDP-glucose (R02328, EC 2.7.7.24). Catalysed by glucose-1-phosphate thymidylyltransferase: JT689_01695, JT689_02935, JT689_05560, JT689_05605; UDP-N-acetylglucosamine diphosphorylase / glucose-1-phosphate thymidylyltransferase / UDP-N-acetylgalactosamine diphosphorylase / glucosamine-1-phosphate N-acetyltransferase / galactosamine-1-phosphate N-acetyltransferase: JT689_01700.
dTDP-4-dehydro-beta-L-rhamnose <=> dTDP-L-rhamnose. dTDP-L-rhamnose + NADP+ <=> dTDP-4-dehydro-beta-L-rhamnose + NADPH + H+ (R02777, EC 1.1.1.133). Catalysed by dTDP-4-dehydrorhamnose reductase: JT689_08055.
L-Arogenate <=> L-Phenylalanine. L-Arogenate <=> L-Phenylalanine + H2O + CO2 (R00691, EC 4.2.1.51). Catalysed by prephenate dehydratase: pheA.
Cadaverine => N-Hydroxycadaverine. Cadaverine + FADH2 + Oxygen <=> N-Hydroxycadaverine + FAD + H2O (R13598, EC 1.14.13.-). Catalysed by putrescine/cadaverine/1,3-diaminopropane N-hydroxylase: JT689_00350.
